Cardiolipin Biosynthesis CL(20:4(5Z,8Z,11Z,14Z)/20:3(11Z,14Z,17Z)/22:5(7Z,10Z,13Z,16Z,19Z)/16:0) (SMP0248926)

Organism: Homo sapiens
Category: Metabolite Pathway / Metabolic

Reactions among these elements
1. Dihydroxyacetone phosphate + NADH => Glycerol 3-phosphate + NAD; catalyst: Glycerol-3-phosphate dehydrogenase [NAD(+)], cytoplasmic (GPD1)
2. Arachidonyl-CoA + Glycerol 3-phosphate => Coenzyme A + LysoPA(20:4(5Z,8Z,11Z,14Z)/0:0); catalyst: Glycerol-3-phosphate acyltransferase (GPAM)

Proteins
Glycerol-3-phosphate dehydrogenase [NAD(+)], cytoplasmic (GPD1, P21695); 1-Acyl-sn-glycerol-3-phosphate acyltransferase epsilon (AGPAT5, Q9NUQ2); Phosphatidate cytidylyltransferase 2 (CDS2, O95674); CDP-diacylglycerol--glycerol-3-phosphate 3-phosphatidyltransferase, mitochondrial (PGS1, Q32NB8); Phosphatidylglycerophosphatase and protein-tyrosine phosphatase 1 (PTPMT1, Q8WUK0); Cardiolipin synthase (CRLS1, Q9UJA2); Glycerol-3-phosphate acyltransferase

Genes in the diagram
GPAM

Metabolites
Arachidonyl-CoA; CDP-DG(22:5(7Z,10Z,13Z,16Z,19Z)/16:0); Coenzyme A; Cytidine monophosphate; Cytidine triphosphate; Dihydroxyacetone phosphate; Eicosatrienoyl-CoA; Glycerol 3-phosphate; Hydrogen Ion; LysoPA(20:4(5Z,8Z,11Z,14Z)/0:0); NAD; NADH; PG(16:0/16:0); Phosphate; Pyrophosphate; Water

Summary
Cardiolipin (CL) is an important component of the inner mitochondrial membrane where it constitutes about 20% of the total lipid composition. It is essential for the optimal function of numerous enzymes that are involved in mitochondrial energy metabolism (Wikipedia). Cardiolipin biosynthesis occurs mainly in the mitochondria, but there also exists an alternative synthesis route for CDP-diacylglycerol that takes place in the endoplasmic reticulum. This second route may supplement this pathway. All membrane-localized enzymes are coloured dark green in the image. First, dihydroxyacetone phosphate (or glycerone phosphate) from glycolysis is used by the cytosolic enzyme glycerol-3-phosphate dehydrogenase [NAD(+)] to synthesize sn-glycerol 3-phosphate. Second, the mitochondrial outer membrane enzyme glycerol-3-phosphate acyltransferase esterifies an acyl-group to the sn-1 position of sn-glycerol 3-phosphate to form 1-acyl-sn-glycerol 3-phosphate (lysophosphatidic acid or LPA). Third, the enzyme 1-acyl-sn-glycerol-3-phosphate acyltransferase converts LPA into phosphatidic acid (PA or 1,2-diacyl-sn-glycerol 3-phosphate) by esterifying an acyl-group to the sn-2 position of the glycerol backbone. PA is then transferred to the inner mitochondrial membrane to continue cardiolipin synthesis. Fourth, magnesium-dependent phosphatidate cytidylyltransferase catalyzes the conversion of PA into CDP-diacylglycerol. Fifth, CDP-diacylglycerol--glycerol-3-phosphate 3-phosphatidyltransferase synthesizes phosphatidylglycerophosphate (PGP). Sixth, phosphatidylglycerophosphatase and protein-tyrosine phosphatase dephosphorylates PGP to form phosphatidylglycerol (PG). Last, cardiolipin synthase catalyzes the synthesis of cardiolipin by transferring a phosphatidyl group from a second CDP-diacylglycerol to PG. It requires a divalent metal cation cofactor.

References
PMID 16678169, PMID 21173190, PMID 22409430, PMID 16460752, PMID 24549054, PMID 7772607, PMID 14702039, PMID 17974005